Pyrimidine metabolism in Lacticaseibacillus casei LOCK919
Subsystem of Lactobacillus casei LOCK919 (Tjmoutinho/Lactobacillus), a genome-scale metabolic model of Lacticaseibacillus casei LOCK919. It holds 45 reactions and 40 genes.
The model file names no subsystems; reactions are grouped by the subsystem or pathway that their identifiers have in BiGG, VMH, KEGG or MetaCyc, so a group may be only a fragment of its pathway.

1. ATP:CMP phosphotransferase, EC 2.7.4.14, 2.7.4.25
   ATP + CMP + H+ <-> ADP + CDP  (cytosol)
   Genes: 1318635_._3_._peg_._1508

2. 2'-Deoxycytidine diphosphate:oxidized-thioredoxin 2'-oxidoreductase, EC 1.17.4.1
   CDP + trdrd -> H2O + dCDP + trdox  (cytosol)
   Genes: (1318635_._3_._peg_._1600 or 1318635_._3_._peg_._3115) and (1318635_._3_._peg_._1601 or 1318635_._3_._peg_._3114) and (1318635_._3_._peg_._3113 or 1318635_._3_._peg_._857)

3. ATP:dCDP phosphotransferase, EC 2.7.4.6
   ATP + dCDP <-> ADP + dCTP  (cytosol)
   Genes: 1318635_._3_._peg_._848

4. dCTP aminohydrolase (dUMP-forming), EC 3.5.4.30
   2 H2O + dCTP <-> PPi + NH3 + H+ + dUMP  (cytosol)
   Genes: 1318635_._3_._peg_._1643

5. ATP:deoxyuridine 5'-phosphotransferase, EC 2.7.1.21
   ATP + Deoxyuridine <-> ADP + H+ + dUMP  (cytosol)
   Genes: 1318635_._3_._peg_._1290

6. ATP:dUMP phosphotransferase, EC 2.7.4.4, 2.7.4.9
   ATP + H+ + dUMP <-> ADP + dUDP  (cytosol)
   Genes: 1318635_._3_._peg_._1754

7. ATP:dUDP phosphotransferase, EC 2.7.4.6
   ATP + dUDP <-> ADP + dUTP  (cytosol)
   Genes: 1318635_._3_._peg_._848

8. dUTP nucleotidohydrolase, EC 3.6.1.19, 3.6.1.23
   H2O + dUTP -> PPi + 2 H+ + dUMP  (cytosol)
   Genes: 1318635_._3_._peg_._2505 or 1318635_._3_._peg_._1014

9. 5,10-Methylenetetrahydrofolate:dUMP C-methyltransferase, EC 2.1.1.45
   5-10-Methylenetetrahydrofolate + dUMP -> dTMP + Dihydrofolate  (cytosol)
   Genes: 1318635_._3_._peg_._1517

10. ATP:thymidine 5'-phosphotransferase, EC 2.7.1.21
   ATP + Thymidine <-> ADP + H+ + dTMP  (cytosol)
   Genes: 1318635_._3_._peg_._1290

11. ATP:dTMP phosphotransferase, EC 2.7.4.12, 2.7.4.13, 2.7.4.9
   ATP + H+ + dTMP <-> ADP + dTDP  (cytosol)
   Genes: 1318635_._3_._peg_._2381

12. ATP:dTDP phosphotransferase, EC 2.7.4.6
   ATP + dTDP <-> ADP + TTP  (cytosol)
   Genes: 1318635_._3_._peg_._848

13. ATP:dCMP phosphotransferase, EC 2.7.4.14, 2.7.4.25
   ATP + H+ + dCMP <-> ADP + dCDP  (cytosol)
   Genes: 1318635_._3_._peg_._1508

14. NADPH:oxidized-thioredoxin oxidoreductase, EC 1.6.4.5, 1.8.1.9
   NADPH + H+ + trdox <-> NADP + trdrd  (cytosol)
   Genes: 1318635_._3_._peg_._1056 or 1318635_._3_._peg_._927

15. 2'-Deoxyuridine 5'-triphosphate:oxydized-thioredoxin 2'-oxidoreductase, EC 1.17.4.2
   CTP + trdrd -> H2O + dCTP + trdox  (cytosol)
   Genes: 1318635_._3_._peg_._137

16. 2'-Deoxyuridine 5'-triphosphate:oxydized-thioredoxin 2'-oxidoreductase, EC 1.17.4.2
   UTP + trdrd -> H2O + dUTP + trdox  (cytosol)
   Genes: 1318635_._3_._peg_._137

17. 2'-Deoxyuridine 5'-diphosphate:oxidized-thioredoxin 2'-oxidoreductase, EC 1.17.4.1
   UDP + trdrd -> H2O + dUDP + trdox  (cytosol)
   Genes: (1318635_._3_._peg_._1600 or 1318635_._3_._peg_._3115) and (1318635_._3_._peg_._1601 or 1318635_._3_._peg_._3114) and (1318635_._3_._peg_._3113 or 1318635_._3_._peg_._857)

18. ATP:CDP phosphotransferase, EC 2.7.4.6
   ATP + CDP <-> ADP + CTP  (cytosol)
   Genes: 1318635_._3_._peg_._848

19. UTP:ammonia ligase(ADP-forming), EC 6.3.4.2
   ATP + NH3 + UTP <-> ADP + Phosphate + CTP + 2 H+  (cytosol)
   Genes: 1318635_._3_._peg_._2719 or 1318635_._3_._peg_._3001

20. dCMP aminohydrolase, EC 3.5.4.12
   H2O + H+ + dCMP -> NH3 + dUMP  (cytosol)
   Genes: 1318635_._3_._peg_._1614

21. (S)-Dihydroorotate amidohydrolase, EC 3.5.2.3
   H2O + S-Dihydroorotate <-> H+ + N-Carbamoyl-L-aspartate  (cytosol)
   Genes: 1318635_._3_._peg_._1585

22. ITP:cytidine 5'-phosphotransferase, EC 2.7.1.48
   ITP + Cytidine <-> CMP + H+ + IDP  (cytosol)
   Genes: 1318635_._3_._peg_._1508

23. ITP:uridine 5'-phosphotransferase, EC 2.7.1.48
   ITP + Uridine <-> H+ + IDP + UMP  (cytosol)
   Genes: 1318635_._3_._peg_._1794

24. GTP:uridine 5'-phosphotransferase, EC 2.7.1.48
   GTP + Uridine <-> GDP + H+ + UMP  (cytosol)
   Genes: 1318635_._3_._peg_._1794

25. ATP:UMP phosphotransferase, EC 2.7.4.14, 2.7.4.22, 2.7.4.4
   ATP + H+ + UMP <-> ADP + UDP  (cytosol)
   Genes: 1318635_._3_._peg_._2649 or 1318635_._3_._peg_._1754

26. ATP:uridine 5'-phosphotransferase, EC 2.7.1.48
   ATP + Uridine <-> ADP + H+ + UMP  (cytosol)
   Genes: 1318635_._3_._peg_._1794

27. GTP:cytidine 5'-phosphotransferase, EC 2.7.1.-, 2.7.1.48
   GTP + Cytidine <-> GDP + CMP + H+  (cytosol)
   Genes: 1318635_._3_._peg_._1794

28. 2',3'-Cyclic CMP 3'-nucleotidohydrolase, EC 3.1.4.16
   H2O + 2',3'-Cyclic CMP -> H+ + 3'-CMP  (cytosol)
   Genes: 1318635_._3_._peg_._1490

29. 2',3'-Cyclic UMP 3'-nucleotidohydrolase, EC 3.1.4.16
   H2O + 2',3'-Cyclic UMP -> H+ + 3'-UMP  (cytosol)
   Genes: 1318635_._3_._peg_._1490

30. hydrogen-carbonate:L-glutamine amido-ligase (ADP-forming, carbamate-phosphorylating), EC 6.3.5.5
   H2O + 2 ATP + L-Glutamine + H2CO3 -> 2 ADP + Phosphate + L-Glutamate + 2 H+ + Carbamoylphosphate  (cytosol)
   Genes: 1318635_._3_._peg_._1583 and 1318635_._3_._peg_._1584

31. Carbamoyl-phosphate:L-aspartate carbamoyltransferase, EC 2.1.3.2
   L-Aspartate + Carbamoylphosphate -> Phosphate + H+ + N-Carbamoyl-L-aspartate  (cytosol)
   Genes: 1318635_._3_._peg_._1586

32. ATP:cytidine 5'-phosphotransferase, EC 2.7.1.-, 2.7.1.213, 2.7.1.48
   ATP + Cytidine <-> ADP + CMP + H+  (cytosol)
   Genes: 1318635_._3_._peg_._1794

33. Deoxycytidine aminohydrolase, EC 3.5.4.14, 3.5.4.5
   H2O + H+ + Deoxycytidine -> NH3 + Deoxyuridine  (cytosol)
   Genes: 1318635_._3_._peg_._1643 or 1318635_._3_._peg_._1764

34. deoxyuridine:orthophosphate 2-deoxy-D-ribosyltransferase, EC 2.4.2.1, 2.4.2.23, 2.4.2.3
   Phosphate + Deoxyuridine <-> Uracil + deoxyribose-1-phosphate  (cytosol)
   Genes: 1318635_._3_._peg_._291 or 1318635_._3_._peg_._2327

35. uracil hydro-lyase (adding D-ribose 5-phosphate;pseudouridine-5'-phosphate-forming), EC 3.2.-.-, 4.2.1.70
   Uracil + ribose-5-phosphate -> H2O + Pseudouridine 5'-phosphate  (cytosol)
   Genes: 1318635_._3_._peg_._1502 and 1318635_._3_._peg_._1589 and 1318635_._3_._peg_._952

36. UMP:diphosphate phospho-alpha-D-ribosyltransferase, EC 2.4.2.9
   Uracil + PRPP -> PPi + H+ + UMP  (cytosol)
   Genes: 1318635_._3_._peg_._1295 and 1318635_._3_._peg_._1588

37. Uridine:phosphate alpha-D-ribosyltransferase, EC 2.4.2.2, 2.4.2.3
   Phosphate + Uridine <-> Uracil + Ribose 1-phosphate  (cytosol)
   Genes: 1318635_._3_._peg_._2327

38. Cytidine:orthophosphate alpha-D-ribosyltransferase, EC 2.4.2.2
   Phosphate + Cytidine <-> Cytosine + Ribose 1-phosphate  (cytosol)
   Genes: 1318635_._3_._peg_._2327

39. (S)-dihydroorotate:fumarate oxidoreductase, EC 1.3.3.1, 1.3.98.1
   O2 + S-Dihydroorotate -> H2O2 + Orotate  (cytosol)
   Genes: 1318635_._3_._peg_._1857

40. Orotidine-5'-phosphate:diphosphate phospho-alpha-D-ribosyl-transferase, EC 2.4.2.10
   PRPP + Orotate -> PPi + H+ + Orotidylic acid  (cytosol)
   Genes: 1318635_._3_._peg_._1580 or 1318635_._3_._peg_._1875

41. orotidine-5'-phosphate carboxy-lyase (UMP-forming), EC 4.1.1.23
   H+ + Orotidylic acid -> CO2 + UMP  (cytosol)
   Genes: 1318635_._3_._peg_._1581

42. Cytidine aminohydrolase, EC 3.5.4.5
   H2O + H+ + Cytidine -> NH3 + Uridine  (cytosol)
   Genes: 1318635_._3_._peg_._1643 or 1318635_._3_._peg_._1764

43. ATP:UDP phosphotransferase, EC 2.7.4.6
   ATP + UDP <-> ADP + UTP  (cytosol)
   Genes: 1318635_._3_._peg_._848

44. UTP:L-glutamine amido-ligase (ADP-forming), EC 6.3.4.2
   H2O + ATP + L-Glutamine + UTP -> ADP + Phosphate + L-Glutamate + CTP + 2 H+  (cytosol)
   Genes: 1318635_._3_._peg_._2719 or 1318635_._3_._peg_._3001

45. UTP:cytidine 5'-phosphotransferase, EC 2.7.1.48
   UTP + Cytidine <-> UDP + CMP + H+  (cytosol)
   Genes: 1318635_._3_._peg_._1794

Genes: 1318635_._3_._peg_._1508, 1318635_._3_._peg_._848, 1318635_._3_._peg_._137, 1318635_._3_._peg_._1581, 1318635_._3_._peg_._1614, 1318635_._3_._peg_._1580, 1318635_._3_._peg_._1875, 1318635_._3_._peg_._1585, 1318635_._3_._peg_._1794, 1318635_._3_._peg_._1490, 1318635_._3_._peg_._1290, 1318635_._3_._peg_._1502, 1318635_._3_._peg_._1589, 1318635_._3_._peg_._952, 1318635_._3_._peg_._1295, 1318635_._3_._peg_._1588, 1318635_._3_._peg_._2719, 1318635_._3_._peg_._3001, 1318635_._3_._peg_._1586, 1318635_._3_._peg_._1583, 1318635_._3_._peg_._1584, 1318635_._3_._peg_._1643, 1318635_._3_._peg_._2327, 1318635_._3_._peg_._1754, 1318635_._3_._peg_._1764, 1318635_._3_._peg_._1857, 1318635_._3_._peg_._1600, 1318635_._3_._peg_._3115, 1318635_._3_._peg_._1601, 1318635_._3_._peg_._3114, 1318635_._3_._peg_._3113, 1318635_._3_._peg_._857, 1318635_._3_._peg_._2649, 1318635_._3_._peg_._291, 1318635_._3_._peg_._2505, 1318635_._3_._peg_._1014, 1318635_._3_._peg_._2381, 1318635_._3_._peg_._1056, 1318635_._3_._peg_._927, 1318635_._3_._peg_._1517